Cell Envelope Biosynthesis in an organism or community that the file does not name
Subsystem of SRR9220210.asm1 (Gibbons-Lab/2021_microbiome_course_data), a genome-scale metabolic model of an organism or community that the file does not name. It holds 40 reactions and 26 genes.
The model file names no subsystems; reactions are grouped by the subsystem or pathway that their identifiers have in BiGG, VMH, KEGG or MetaCyc, so a group may be only a fragment of its pathway.

- (R)-3-Hydroxyoctanoyl-[acyl-carrier protein] => H2O + Trans-Oct-2-enoyl-[acyl-carrier protein] in the cytosol. 3-hydroxyacyl-[acyl-carrier-protein] dehydratase (n-C8:0) (EC 2.3.1.-, 2.3.1.85, 2.3.1.86, 4.2.1.58, 4.2.1.59, 4.2.1.61), encoded by k141_13_41.
- H+ + NADH + Trans-Oct-2-enoyl-[acyl-carrier protein] => NAD+ + Octanoyl-ACP (n-C8:0ACP) in the cytosol. Enoyl-[acyl-carrier-protein] reductase (NADH) (n-C8:0) (EC 2.3.1.-), encoded by k141_98_84.
- H2O + Octanoyl-ACP (n-C8:0ACP) => Acyl carrier protein + H+ + Octanoate (n-C8:0) in the cytosol. Fatty-acyl-ACP hydrolase (EC 3.1.2.21), no gene assigned.
- Acyl carrier protein + ATP + Tetradecenoate (n-C14:1) => AMP + Diphosphate + Cis-tetradec-7-enoyl-[acyl-carrier protein] (n-C14:1) in the cytosol. Acyl-[acyl-carrier-protein] synthetase  (n-C14:1) (EC 6.2.1.20), encoded by k141_229_33.
- H2O + Cis-tetradec-7-enoyl-[acyl-carrier protein] (n-C14:1) => Acyl carrier protein + H+ + Tetradecenoate (n-C14:1) in the cytosol. Fatty-acyl-ACP hydrolase (EC 3.1.2.14), encoded by k141_179_19.
- Acyl carrier protein + ATP + Hexadecenoate (n-C16:1) => AMP + Cis-hexadec-9-enoyl-[acyl-carrier protein] (n-C16:1) + Diphosphate in the cytosol. Acyl-[acyl-carrier-protein] synthetase  (n-C16:1), encoded by k141_229_33.
- H2O + Cis-hexadec-9-enoyl-[acyl-carrier protein] (n-C16:1) => Acyl carrier protein + H+ + Hexadecenoate (n-C16:1) in the cytosol. Fatty-acyl-ACP hydrolase (EC 3.1.2.14), encoded by k141_179_19.
- Acyl carrier protein + ATP + Dodecanoate (n-C12:0) => AMP + Dodecanoyl-ACP (n-C12:0ACP) + Diphosphate in the cytosol. Acyl-[acyl-carrier-protein] synthetase  (n-C12:0) (EC 6.2.1.), encoded by k141_229_33.
- Dodecanoyl-ACP (n-C12:0ACP) + H2O => Acyl carrier protein + Dodecanoate (n-C12:0) + H+ in the cytosol. Fatty-acyl-ACP hydrolase (EC 3.1.2.21), encoded by k141_179_19.
- Acyl carrier protein + ATP + Octanoate (n-C8:0) => AMP + Octanoyl-ACP (n-C8:0ACP) + Diphosphate in the cytosol. Acyl-[acyl-carrier-protein] synthetase  (n-C8:0) (EC 6.2.1.), encoded by k141_229_33.
- H+ + NADPH + Trans-Oct-2-enoyl-[acyl-carrier protein] => NADP+ + Octanoyl-ACP (n-C8:0ACP) in the cytosol. Enoyl-[acyl-carrier-protein] reductase (NADPH) (n-C8:0) (EC 2.3.1.86), encoded by k141_98_84.
- 2 D-Alanine + ATP <=> ADP + D-Alanyl-D-alanine + H+ + Phosphate in the cytosol. D-alanine-D-alanine ligase (reversible) (EC 6.3.2.4), encoded by k141_94_55.
- D-Alanyl-D-alanine + ATP + UDP-N-acetylmuramoyl-L-alanyl-D-gamma-glutamyl-meso-2,6-diaminopimelate => ADP + H+ + Phosphate + UDP-N-acetylmuramoyl-L-alanyl-D-glutamyl-meso-2,6-diaminopimeloyl-D-alanyl-D-alanine in the cytosol. UDP-N-acetylmuramoyl-L-alanyl-D-glutamyl-meso-2,6-diaminopimeloyl-D-alanyl-D-alanine synthetase (EC 6.3.2.10), encoded by k141_94_56.
- Undecaprenyl phosphate + UDP-N-acetylmuramoyl-L-alanyl-D-glutamyl-meso-2,6-diaminopimeloyl-D-alanyl-D-alanine => Undecaprenyl-diphospho-N-acetylmuramoyl-L-alanyl-D-glutamyl-meso-2,6-diaminopimeloyl-D-alanyl-D-alanine + UMP in the cytosol. Phospho-N-acetylmuramoyl-pentapeptide-transferase (meso-2,6-diaminopimelate) (EC 2.7.8.13), encoded by k141_128_47.
- UDP-N-acetyl-D-glucosamine + Undecaprenyl-diphospho-N-acetylmuramoyl-L-alanyl-D-glutamyl-meso-2,6-diaminopimeloyl-D-alanyl-D-alanine => H+ + Undecaprenyl-diphospho-N-acetylmuramoyl-(N-acetylglucosamine)-L-ala-D-glu-meso-2,6-diaminopimeloyl-D-ala-D-ala + UDP in the cytosol. UDP-N-acetylglucosamine-N-acetylmuramyl-(pentapeptide)pyrophosphoryl-undecaprenol N-acetylglucosamine transferase (EC 2.4.1.227), encoded by k141_128_49.
- Dodecanoyl-CoA (n-C12:0CoA) + H2O => CoA + Dodecanoate (n-C12:0) + H+ in the cytosol. Fatty-acid-CoA thioesterase (dodecanoate) (EC 3.1.2.2), no gene assigned.
- H2O + Tetradecanoyl-CoA (n-C14:0CoA) => CoA + H+ + Tetradecanoate (n-C14:0) in the cytosol. Fatty-acid-CoA thioesterase (tetradecanoate) (EC 3.1.2.2), no gene assigned.
- H2O + Palmitoyl-CoA (n-C16:0CoA) => CoA + H+ + Hexadecanoate (n-C16:0) in the cytosol. Fatty-acid-CoA thioesterase (hexadecanoate) (EC 3.1.2.2, 3.1.2.22), no gene assigned.
- H2O + Stearoyl-CoA (n-C18:0CoA) => CoA + H+ + Octadecanoate (n-C18:0) in the cytosol. Fatty-acid-CoA thioesterase (octadecanoate) (EC 3.1.2.2), no gene assigned.
- H2O + Octadecenoyl-CoA (n-C18:1CoA) => CoA + H+ + Octadecenoate (n-C18:1) in the cytosol. Fatty-acid-CoA thioesterase (octadecenoate), no gene assigned.
- ATP [cytosol] + CoA [cytosol] + H+ [periplasm] + Tetradecenoate (n-C14:1) [periplasm] => AMP [cytosol] + H+ [cytosol] + Diphosphate [cytosol] + Tetradecenoyl-CoA (n-C14:1CoA) [cytosol]. Fatty-acid-CoA ligase (tetradecenoate transport via vectoral Co-A coupling), no gene assigned.
- H2O + Tetradecenoyl-CoA (n-C14:1CoA) => CoA + H+ + Tetradecenoate (n-C14:1) in the cytosol. Fatty-acid-CoA thioesterase (tetradecenoate), no gene assigned.
- ATP [cytosol] + CoA [cytosol] + H+ [periplasm] + Hexadecenoate (n-C16:1) [periplasm] => AMP [cytosol] + H+ [cytosol] + Hexadecenoyl-CoA (n-C16:1CoA) [cytosol] + Diphosphate [cytosol]. Fatty-acid-CoA ligase (hexadecenoate transport via vectoral Co-A coupling), no gene assigned.
- H2O + Hexadecenoyl-CoA (n-C16:1CoA) => CoA + H+ + Hexadecenoate (n-C16:1) in the cytosol. Fatty-acid-CoA thioesterase (hexadecenoate), no gene assigned.
- Acetyl-CoA + D-Glucosamine 1-phosphate => N-Acetyl-D-glucosamine 1-phosphate + CoA + H+ in the cytosol. Glucosamine-1-phosphate N-acetyltransferase (EC 2.3.1.157, 2.3.1.4), encoded by k141_86_20.
- N-Acetyl-D-glucosamine 1-phosphate + H+ + UTP => Diphosphate + UDP-N-acetyl-D-glucosamine in the cytosol. UDP-N-acetylglucosamine diphosphorylase (EC 2.7.7.23), encoded by k141_86_20.
- Phosphoenolpyruvate + UDP-N-acetyl-D-glucosamine => Phosphate + UDP-N-acetyl-3-O-(1-carboxyvinyl)-D-glucosamine in the cytosol. UDP-N-acetylglucosamine 1-carboxyvinyltransferase (EC 2.5.1.7), encoded by k141_168_2 or k141_230_21.
- H+ + NADPH + UDP-N-acetyl-3-O-(1-carboxyvinyl)-D-glucosamine => NADP+ + UDP-N-acetylmuramate in the cytosol. UDP-N-acetylenolpyruvoylglucosamine reductase (EC 1.3.1.98), encoded by k141_135_13.
- L-Alanine + ATP + UDP-N-acetylmuramate => ADP + H+ + Phosphate + UDP-N-acetylmuramoyl-L-alanine in the cytosol. UDP-N-acetylmuramoyl-L-alanine synthetase (EC 6.3.2.8), encoded by k141_193_44.
- ATP + D-Glutamate + UDP-N-acetylmuramoyl-L-alanine => ADP + H+ + Phosphate + UDP-N-acetylmuramoyl-L-alanyl-D-glutamate in the cytosol. UDP-N-acetylmuramoyl-L-alanyl-D-glutamate synthetase (EC 6.3.2.9), encoded by k141_128_48.
- Meso-2,6-Diaminoheptanedioate + ATP + UDP-N-acetylmuramoyl-L-alanyl-D-glutamate => ADP + H+ + Phosphate + UDP-N-acetylmuramoyl-L-alanyl-D-gamma-glutamyl-meso-2,6-diaminopimelate in the cytosol. UDP-N-acetylmuramoyl-L-alanyl-D-glutamyl-meso-2,6-diaminopimelate synthetase (EC 6.3.2.13), encoded by k141_114_8 or k141_128_48 or k141_94_56.
- D-Glucose 1-phosphate + H+ + UTP => Diphosphate + UDPglucose in the cytosol. UTP-glucose-1-phosphate uridylyltransferase (irreversible) (EC 2.7.7.64, 2.7.7.9), encoded by k141_168_35 or k141_174_10 or k141_97_17 or (k141_168_35 and k141_97_17).
- D-Fructose 6-phosphate + L-Glutamine => D-Glucosamine 6-phosphate + L-Glutamate in the cytosol. Glutamine-fructose-6-phosphate transaminase (EC 2.6.1.16), encoded by k141_175_13 or k141_92_2.
- D-Glucosamine 1-phosphate <=> D-Glucosamine 6-phosphate in the cytosol. Phosphoglucosamine mutase (EC 5.4.2.10), encoded by k141_216_24 or k141_80_30.
- D-Glutamate <=> L-Glutamate in the cytosol. Glutamate racemase (EC 5.1.1.3), encoded by k141_98_78.
- H2O + 1D-myo-Inositol 1-phosphate => Myo-Inositol + Phosphate in the cytosol. Myo-inositol 1-phosphatase (EC 3.1.3.25), encoded by k141_178_53.
- H2O + Undecaprenyl diphosphate => H+ + Phosphate + Undecaprenyl phosphate in the cytosol. Undecaprenyl-diphosphatase, encoded by k141_178_77 or k141_88_11.
- H2O + Undecaprenyl diphosphate => H+ + Phosphate + Undecaprenyl phosphate in the extracellular space. Undecaprenyl-diphosphatase (periplasm), encoded by k141_178_77.
- GDP-D-mannose + H2O => GMP + 2 H+ + D-Mannose 1-phosphate in the cytosol. GDP-mannose phyrophosphatase (EC 3.6.1.-, 3.6.1.21), no gene assigned.
- GDP + H+ + D-Mannose 1-phosphate => GDP-D-mannose + Phosphate in the cytosol. Mannose-1-phosphate guanylyltransferase (GDP) (EC 2.7.7.22), encoded by k141_174_10.